Ubiquinone and other terpenoid-quinone biosynthesis in an organism or community that the file does not name
Subsystem of matlab (SysBioChalmers/nomenclature-toolbox), a genome-scale metabolic model of an organism or community that the file does not name. It holds 10 reactions and 1 gene.
The model file names no subsystems; reactions are grouped by the subsystem or pathway that their identifiers have in BiGG, VMH, KEGG or MetaCyc, so a group may be only a fragment of its pathway.

1. L-Tyrosine:2-oxoglutarate aminotransferase, EC 2.6.1.1, 2.6.1.5, 2.6.1.57
   L-Tyrosine + 2-Oxoglutarate ⇌ L-Glutamate + p-hydroxyphenylpyruvate  (cytosol)
   Genes: kb|g.23407.CDS.348

2. chorismate pyruvate-lyase (4-hydroxybenzoate-forming), EC 4.1.3.40
   Chorismate → Pyruvate + 4-Hydroxybenzoate  (cytosol)
   Genes: unknown gene

3. Hydroxybenzoate octaprenyltransferase, EC 2.5.1.-, 2.5.1.39
   Farnesylfarnesylgeraniol + 4-Hydroxybenzoate → PPi + 3-Octaprenyl-4-hydroxybenzoate  (cytosol)
   Genes: unknown gene

4. Octaprenyl-hydroxybenzoate decarboxylase, EC 4.1.1.-
   H+ + 3-Octaprenyl-4-hydroxybenzoate → CO2 + 2-Octaprenylphenol  (cytosol)
   Genes: unknown gene

5. rxn03394, EC 1.14.13.-
   2 ATP + NAD + 3 H2O + 2-Octaprenylphenol → 3 H+ + 2 ADP + NADH + 2-Octaprenyl-6-hydroxyphenol  (cytosol)

6. 2-octaprenyl-6-hydroxyphenol methylase, EC 2.1.1.222
   S-Adenosyl-L-methionine + 2-Octaprenyl-6-hydroxyphenol → H+ + S-Adenosyl-homocysteine + 2-Octaprenyl-6-methoxyphenol  (cytosol)
   Genes: unknown gene

7. rxn03397_c0, EC 2.1.1.201
   S-Adenosyl-L-methionine + 2-Octaprenyl-6-methoxy-1,4-benzoquinone → H+ + S-Adenosyl-homocysteine + 2-Octaprenyl-3-methyl-6-methoxy-1,4-benzoquinone  (cytosol)
   Genes: unknown gene

8. 2-Octaprenyl-3-methyl-6-methoxy-1,4-benzoquinone ,NADPH2:oxygen, EC 1.14.13.-
   NADPH + O2 + 2-Octaprenyl-3-methyl-6-methoxy-1,4-benzoquinone → H2O + NADP + 2-Octaprenyl-3-methyl-5-hydroxy-6-methoxy-1,4-benzoquinone  (cytosol)
   Genes: unknown gene

9. 3-demethylubiquinone-9 3-o-methyltransferase, EC 2.1.1.64
   S-Adenosyl-L-methionine + 2-Octaprenyl-3-methyl-5-hydroxy-6-methoxy-1,4-benzoquinone → S-Adenosyl-homocysteine + Ubiquinone-8  (cytosol)
   Genes: unknown gene

10. 2-Octaprenyl-3-methyl-6-methoxy-1,4-benzoquinone ,NADPH2:oxygen, EC 1.14.13.-
   2 ATP + NAD + 3 H2O + 2-Octaprenyl-3-methyl-6-methoxy-1,4-benzoquinone → 3 H+ + NADH + 2 Phosphate + 2 NADP + 2-Octaprenyl-3-methyl-5-hydroxy-6-methoxy-1,4-benzoquinone  (cytosol)